Sulfur cycle - Gloeothece citriformis
KEGG pathway cyc01320
Organism: Gloeothece citriformis (Prokaryotes > Bacteria > Cyanobacteriota > Gloeothece)
Projected from a reference pathway through KEGG orthologs, so not all of it need apply to this organism.
Class: Pathway map

Assimilatory sulfate reduction, sulfate => H2S (module M00176, complete in this genome):
1) Sulfate => Adenylyl sulfate. ATP + Sulfate <=> Diphosphate + Adenylyl sulfate (R00529, EC 2.7.7.4). Catalysed by sulfate adenylyltransferase: PCC7424_0758.
2) Adenylyl sulfate => 3'-Phosphoadenylyl sulfate. ATP + Adenylyl sulfate <=> ADP + 3'-Phosphoadenylyl sulfate (R00509, EC 2.7.1.25). Catalysed by adenylylsulfate kinase: PCC7424_2826.
3) 3'-Phosphoadenylyl sulfate => Sulfite. Thioredoxin + 3'-Phosphoadenylyl sulfate <=> Thioredoxin disulfide + Sulfite + Adenosine 3',5'-bisphosphate (R02021, EC 1.8.4.8). Catalysed by phosphoadenosine phosphosulfate reductase: PCC7424_4543.
4) Sulfite => Hydrogen sulfide. Hydrogen sulfide + 6 Oxidized ferredoxin + 3 H2O <=> Sulfite + 6 Reduced ferredoxin + 6 H+ (R00859, EC 1.8.7.1). Catalysed by sulfite reductase (ferredoxin): PCC7424_2931.

Further reactions:
  Hydrogen sulfide => L-Cysteine. O-Acetyl-L-serine + Hydrogen sulfide <=> L-Cysteine + Acetate (R00897, EC 2.5.1.47). Catalysed by cysteine synthase: PCC7424_1502, PCC7424_4638.

Modules complete in this genome:
  Cysteine biosynthesis, serine => cysteine (M00021)
  Assimilatory sulfate reduction, sulfate => H2S (M00176)
